A KEGG organism pathway
Organism: Arthrobacter sp. FB24 (Prokaryotes > Bacteria > Actinomycetota > Arthrobacter)
Projected from a reference pathway through KEGG orthologs, so not all of it need apply to this organism.

## Reactions
- Urea => CO2. Urea + H2O <=> CO2 + 2 Ammonia (R00131, EC 3.5.1.5). Catalysed by urease subunit alpha: Arth_0243; urease subunit beta: Arth_0242; urease subunit gamma: Arth_0241.
- Urea => Urea-1-carboxylate. ATP + Urea + HCO3- <=> ADP + Orthophosphate + Urea-1-carboxylate (R00774, EC 6.3.4.6). Catalysed by urea/guanidine carboxylase: Arth_3669.
- Urea-1-carboxylate => CO2. Urea-1-carboxylate + H2O <=> 2 CO2 + 2 Ammonia (R00005, EC 3.5.1.54). Catalysed by allophanate hydrolase: Arth_3670.
- Urea => HCO3-. Urea + 2 H2O <=> HCO3- + 2 Ammonia (R13420, EC 3.5.1.5). Catalysed by urease subunit alpha: Arth_0243; urease subunit beta: Arth_0242; urease subunit gamma: Arth_0241.
- ATP + Guanidine + HCO3- <=> ADP + Orthophosphate + Carboxyguanidine (R13626, EC 6.3.4.26). Catalysed by urea/guanidine carboxylase: Arth_3669.
- Carboxyguanidine + H2O <=> Urea-1-carboxylate + Ammonia (R13628, EC 3.5.1.140). Catalysed by carboxyguanidine deiminase: Arth_3667; carboxyguanidine deiminase: Arth_3668.

The pathway described above: Atrazine degradation - Arthrobacter sp. FB24
KEGG pathway art00791
Class: Metabolism > Xenobiotics biodegradation and metabolism
